Exchange and demand reactions in Saccharomyces cerevisiae S288C
Subsystem of Results_151012_ethanol_0.25_iMM904_NADcorrected_1127_FTHFLm_YPEtoh (tlawrence3/Tasmanian-Devil), a genome-scale metabolic model of Saccharomyces cerevisiae S288C. It holds 154 reactions.

Boundary reactions, extracellular space, leaves the system: 1 3 beta D Glucan; 2_Hydroxybutyrate; 2 methylbutyl acetate; 2_methylbutyraldehyde; 2 methyl 1 butanol; 2_methylpropanal; 2_phenylethanol; 3 Carboxy 3 hydroxy 4 methylpentanoate; 3_Methylbutanal; S 3 Methyl 2 oxopentanoate; 4_Aminobutanoate; 4_Aminobenzoate; 5 Amino 4 oxopentanoate; N N bisformyl dityrosine; L_Arabinitol; Acetate; Acetaldehyde; Acetic_ester; Adenosine; 2_Oxoglutarate; Allantoin; Allantoate; S Adenosyl L methionine; L_Arabinose; L_Asparagine; R R 2 3 Butanediol; Citrate; CO2; L_Cysteine; Cytidine; Deoxyadenosine; Decanoate n C100; Deoxycytidine; Dodecanoate n C120; Deoxyguanosine; Deoxyinosine; dTTP; Deoxyuridine; episterol; episterol ester yeast specific; Ergosterol; ergosterol ester yeast specific; Ethanolamine; fecosterol; fecosterol ester yeast specific; FMN; Formate; D_Fructose; Fumarate; sn Glycero 3 phosphocholine; sn Glycero 3 phospho 1 inositol; D_Galactose; D_Galacturonate; D Glucosamine 6 phosphate; Glycolaldehyde; D_Glucose; L_Glutamine; Glyoxylate; Glycerol; Oxidized_glutathione; Reduced_glutathione; Guanine; Hexadecanoate n C160; Hexadecenoate n C161; hexacosanoate n C260; Hypoxanthine; isoamyl_acetate; Isoamyl_alcohol; isobutyl_acetate; isobutyl_alcohol; Indole 3 acetaldehyde; Indole 3 ethanol; myo_Inositol; Inosine; D_Lactate; L_Lactate; Lanosterol; lanosterol ester yeast specific; L_Malate; Maltose; D_Mannose; Melibiose; Nicotinamide adenine dinucleotide phosphate; NMN; Oxaloacetate; octadecanoate n C180; octadecenoate n C181; octadecadienoate n C182; Ornithine; Phenylacetaldehyde; Adenosine 3 5 bisphosphate; Phosphatidylcholine yeast specific; Pectin; Phenethyl_acetate; phosphatidyl 1D myo inositol yeast specific; Putrescine; Pyruvate; D_Ribose; D_Sorbitol; L_Sorbitol; Sulfite; Spermidine; Spermine; L_Sorbose; Succinate; Sucrose; Thiamin_monophosphate; Thiamine_diphosphate; Thymine; Thymidine; Trehalose; tetradecanoate n C140; L_Tyrosine; Uracil; Urea; Xanthine; D_Xylose; Xylitol; zymosterol; zymosterol ester yeast specific.

Boundary reactions, extracellular space, both ways: Adenine; L_Alanine; L_Arginine; L_Aspartate; Choline; Cytosine; Ethanol; Fe2; L_Glutamate; Glycine; Guanosine; H2O; H; L_Histidine; L_Isoleucine; L_Leucine; L_Lysine; L_Methionine; Nicotinate; Ammonium; O2; L_Phenylalanine; Phosphate; R Pantothenate; L_Proline; Riboflavin; L_Serine; Sulfate; Thiamin; L_Threonine; L_Tryptophan; Uridine; L_Valine; Xanthosine.